Pathway: Lysine biosynthesis - Methanonatronarchaeum sp. AMET6-2
KEGG pathway meam00300
Organism: Methanonatronarchaeum sp. AMET6-2 (Prokaryotes > Archaea > Methanobacteriota > Methanonatronarchaeum)
Derived from the reference map by orthology, which does not show that the pathway is active here.
Class: Metabolism > Amino acid metabolism

Lysine biosynthesis, DAP aminotransferase pathway, aspartate => lysine (module M00527, complete in this genome):
1. L-Aspartate => 4-Phospho-L-aspartate. ATP + L-Aspartate <=> ADP + 4-Phospho-L-aspartate (R00480, EC 2.7.2.4). Catalysed by aspartate kinase: MU439_01270.
2. 4-Phospho-L-aspartate => L-Aspartate 4-semialdehyde. L-Aspartate 4-semialdehyde + Orthophosphate + NADP+ <=> 4-Phospho-L-aspartate + NADPH + H+ (R02291, EC 1.2.1.11). Catalysed by aspartate-semialdehyde dehydrogenase: asd (MU439_02775).
3. L-Aspartate 4-semialdehyde => (2S,4S)-4-Hydroxy-2,3,4,5-tetrahydrodipicolinate. L-Aspartate 4-semialdehyde + Pyruvate <=> (2S,4S)-4-Hydroxy-2,3,4,5-tetrahydrodipicolinate + H2O (R10147, EC 4.3.3.7). Catalysed by 4-hydroxy-tetrahydrodipicolinate synthase: dapA (MU439_05210).
4. (2S,4S)-4-Hydroxy-2,3,4,5-tetrahydrodipicolinate => 2,3,4,5-Tetrahydrodipicolinate. 2,3,4,5-Tetrahydrodipicolinate + NAD+ + H2O <=> (2S,4S)-4-Hydroxy-2,3,4,5-tetrahydrodipicolinate + NADH + H+ (R04198, EC 1.17.1.8). Catalysed by 4-hydroxy-tetrahydrodipicolinate reductase: dapB (MU439_06330). Alternatively: 2,3,4,5-Tetrahydrodipicolinate + NADP+ + H2O <=> (2S,4S)-4-Hydroxy-2,3,4,5-tetrahydrodipicolinate + NADPH + H+ (R04199, EC 1.17.1.8). Catalysed by 4-hydroxy-tetrahydrodipicolinate reductase: dapB.
5. 2,3,4,5-Tetrahydrodipicolinate <=> LL-2,6-Diaminoheptanedioate. LL-2,6-Diaminoheptanedioate + 2-Oxoglutarate <=> 2,3,4,5-Tetrahydrodipicolinate + L-Glutamate + H2O (R07613, EC 2.6.1.83). Catalysed by LL-diaminopimelate aminotransferase: MU439_02245.
6. LL-2,6-Diaminoheptanedioate <=> meso-2,6-Diaminoheptanedioate (R02735, EC 5.1.1.7). Catalysed by diaminopimelate epimerase: dapF (MU439_02255).
7. meso-2,6-Diaminoheptanedioate => L-Lysine. meso-2,6-Diaminoheptanedioate <=> L-Lysine + CO2 (R00451, EC 4.1.1.20). Catalysed by diaminopimelate decarboxylase: lysA (MU439_02250).

Further reactions:
- N-Succinyl-2-L-amino-6-oxoheptanedioate <=> N-Succinyl-LL-2,6-diaminoheptanedioate. N-Succinyl-LL-2,6-diaminoheptanedioate + 2-Oxoglutarate <=> N-Succinyl-2-L-amino-6-oxoheptanedioate + L-Glutamate (R04475, EC 2.6.1.17). Catalysed by acetylornithine/N-succinyldiaminopimelate aminotransferase: MU439_06935.
- L-Lysine <=> (2R,3R)-3-Methylornithine (R10010, EC 5.4.99.58). Catalysed by methylornithine synthase: pylB (MU439_04805).
- (2R,3R)-3-Methylornithine + L-Lysine => (2R,3R)-3-Methylornithinyl-N6-lysine. L-Lysine + (2R,3R)-3-Methylornithine + ATP <=> (2R,3R)-3-Methylornithinyl-N6-lysine + Products of ATP breakdown (R10011, EC 6.3.2.59). Catalysed by 3-methylornithine--L-lysine ligase: MU439_03275.
- (2R,3R)-3-Methylornithinyl-N6-lysine => (2R,3R)-3-Methylglutamyl-5-semialdehyde-N6-lysine. (2R,3R)-3-Methylornithinyl-N6-lysine + NAD+ + H2O <=> (2R,3R)-3-Methylglutamyl-5-semialdehyde-N6-lysine + Ammonia + NADH + H+ (R10012, EC 1.4.1.-). Catalysed by 3-methylornithyl-N6-L-lysine dehydrogenase: MU439_03610.
- L-Homoserine <=> L-Aspartate 4-semialdehyde. L-Homoserine + NAD+ <=> L-Aspartate 4-semialdehyde + NADH + H+ (R01773, EC 1.1.1.3). Catalysed by homoserine dehydrogenase: MU439_01460.
- L-Homoserine <=> L-Aspartate 4-semialdehyde. L-Homoserine + NADP+ <=> L-Aspartate 4-semialdehyde + NADPH + H+ (R01775, EC 1.1.1.3). Catalysed by homoserine dehydrogenase: MU439_01460.

Modules complete in this genome:
- Lysine biosynthesis, DAP aminotransferase pathway, aspartate => lysine (M00527)
